One subsystem of Gut microbiome atlas model msp_0200, a genome-scale metabolic model of Anaerostipes caccae (metagenomic species pangenome msp_0200): 28 reactions.
The model file names no subsystems; reactions are grouped by the subsystem or pathway that their identifiers have in BiGG, VMH, KEGG or MetaCyc, so a group may be only a fragment of its pathway.

1. serine O-acetyltransferase, EC 2.3.1.30
   Acetyl-CoA + L-Serine → CoA + O-Acetyl-L-serine  (cytosol)

2. O3-Acetyl-L-serine acetate-lyase (adding hydrogen sulfide), EC 2.5.1.47, 2.5.1.65, 4.2.99.8
   H2S + O-Acetyl-L-serine → Acetate + H+ + L-Cysteine  (cytosol)

3. O-Acetyl-L-homoserine succinate-lyase (adding cysteine), EC 2.5.1.49, 4.2.99.9
   L-Cysteine + O-Acetyl-L-homoserine ⇌ Acetate + Cystathionine  (cytosol)

4. L-Cysteine L-homocysteine-lyase (deaminating), EC 4.1.99.1, 4.4.1.1, 4.4.1.8
   H2O + L-Cysteine → NH3 + Pyruvate + H2S  (cytosol)

5. L-Cystine Lysteine-lyase (deaminating), EC 4.4.1.1, 4.4.1.8
   H2O + L-Cystine ⇌ NH3 + Pyruvate + Thiocysteine  (cytosol)

6. O-Acetyl-L-homoserine acetate-lyase (adding methanethiol), EC 2.5.1.49, 4.2.99.8, 4.2.99.10
   H2S + O-Acetyl-L-homoserine → Acetate + H+ + Homocysteine  (cytosol)

7. S-Adenosyl-L-methionine:L-homocysteine S-methyltransferase, EC 2.1.1.10
   S-Adenosyl-L-methionine + Homocysteine → S-Adenosyl-homocysteine + L-Methionine + H+  (cytosol)

8. S-Adenosyl-L-homocysteine homocysteinylribohydrolase, EC 3.2.2.9
   H2O + S-Adenosyl-homocysteine ⇌ Adenine + S-Ribosylhomocysteine  (cytosol)

9. Methylthioadenosine methylthioribohydrolase, EC 3.2.2.16, 3.2.2.9
   H2O + 5-Methylthioadenosine ⇌ Adenine + 5-Methylthio-D-ribose  (cytosol)

10. 5'-Methylthioadenosine:orthophosphate, EC 2.4.2.28
   Phosphate + H+ + 5-Methylthioadenosine ⇌ Adenine + methylthioribose-1-phosphate  (cytosol)

11. 5-Methylthio-5-deoxy-D-ribose-1-phosphate ketol-isomerase, EC 5.3.1.23
   methylthioribose-1-phosphate ⇌ methylthioribulose-1-phosphate  (cytosol)

12. S-Methyl-5-thio-D-ribulose-1-phosphate hydro-lyase, EC 4.2.1.109
   methylthioribulose-1-phosphate → H2O + 2,3-diketo5-methylthio-1-phosphopentane  (cytosol)

13. ATP:L-methione S-adenosyltransferase, EC 2.5.1.6
   H2O + ATP + L-Methionine ⇌ Phosphate + PPi + S-Adenosyl-L-methionine  (cytosol)

14. S-Adenosyl-L-methionine carboxy-lyase, EC 4.1.1.50
   S-Adenosyl-L-methionine + H+ → CO2 + S-Adenosylmethioninamine  (cytosol)

15. S-Adenosylmethioninamine:putrescine 3-aminopropyltransferase, EC 2.5.1.16
   Putrescine + S-Adenosylmethioninamine → H+ + 5-Methylthioadenosine + Spermidine  (cytosol)

16. L-Methionine methanethiol-lyase (deaminating), EC 4.4.1.11
   H2O + L-Methionine ⇌ NH3 + 2-Oxobutyrate + MTTL  (cytosol)

17. 5-Methyltetrahydrofolate:L-homocysteine S-methyltransferase, EC 2.1.1.13, 2.1.1.14
   5-Methyltetrahydrofolate + Homocysteine → L-Methionine + Tetrahydrofolate  (cytosol)

18. 5-Methyltetrahydropteroyltri-L-glutamate:L-homocysteine, EC 2.1.1.14
   5-Methyltetrahydropteroyltri-L-glutamate + Homocysteine → L-Methionine + Tetrahydropteroyltri-L-glutamate  (cytosol)

19. O-Succinyl-L-homoserine succinate-lyase (adding cysteine), EC 2.5.1.48, 4.2.99.9, 2.5.1.-
   H2S + O-Succinyl-L-homoserine → Succinate + H+ + Homocysteine  (cytosol)

20. L-Cysteine:2-oxoglutarate aminotransferase, EC 2.6.1.3, 2.6.1.1
   2-Oxoglutarate + L-Cysteine ⇌ L-Glutamate + Mercaptopyruvate  (cytosol)

21. L-Cysteate:2-oxoglutarate aminotransferase, EC 2.6.1.1
   2-Oxoglutarate + L-Cysteate ⇌ L-Glutamate + 3-Sulfopyruvate  (cytosol)

22. 3-Sulfino-L-alanine:2-oxoglutarate aminotransferase, EC 2.6.1.1
   L-Glutamate + 3-Sulfinopyruvate → 2-Oxoglutarate + 3-Sulfinoalanine  (cytosol)

23. 3-Mercaptolactate:NAD+ oxidoreductase, EC 1.1.1.27
   NADH + H+ + Mercaptopyruvate → NAD + 3-Mercaptolactate  (cytosol)

24. L-Serine hydro-lyase (deaminating), EC 4.3.1.17
   L-Serine ⇌ H2O + Dehydroalanine  (cytosol)

25. Acetyl-CoA:L-homoserine O-acetyltransferase, EC 2.3.1.31
   Acetyl-CoA + L-Homoserine → CoA + O-Acetyl-L-homoserine  (cytosol)

26. O-Acetyl-L-homoserine acetate-lyase (adding methanethiol), EC 2.5.1.49
   H2S2O3 + O-Acetyl-L-homoserine + trdrd → Acetate + Sulfite + Homocysteine + trdox  (cytosol)

27. Succinyl-CoA:L-homoserine O-succinyltransferase, EC 2.3.1.46
   Succinyl-CoA + L-Homoserine → CoA + O-Succinyl-L-homoserine  (cytosol)

28. O-Succinyl-L-homoserine succinate-lyase (adding cysteine), EC 2.5.1.48, 4.2.99.9
   H2O + O-Succinyl-L-homoserine → NH3 + Succinate + H+ + 2-Oxobutyrate  (cytosol)

Subsystem: Cysteine and methionine metabolism